Nitrogen cycle - Glutamicibacter ectropisis
KEGG pathway gey01310
Organism: Glutamicibacter ectropisis (Prokaryotes > Bacteria > Actinomycetota > Glutamicibacter)
Derived from the reference map by orthology, which does not show that the pathway is active here.
Only part of this genome's gene assignments is listed here.
Class: Pathway map

Reactions:
Nitrite => Nitric oxide. Nitric oxide + H2O + Ferricytochrome c <=> Nitrite + Ferrocytochrome c + H+ (R00783, EC 1.7.2.1). Catalysed by nitrite reductase (NO-forming): QMQ05_10340.
Nitrite => Nitric oxide. Nitric oxide + H2O + Oxidized azurin <=> Nitrite + Reduced azurin + H+ (R00785, EC 1.7.2.1). Catalysed by nitrite reductase (NO-forming): QMQ05_10340.
Nitrite => Ammonia. Ammonia + 3 NAD+ + 2 H2O <=> Nitrite + 3 NADH + 3 H+ (R00787, EC 1.7.1.15). Catalysed by nitrite reductase (NADH) large subunit: nirB (QMQ05_14455); nitrite reductase (NADH) small subunit: nirD (QMQ05_14450).
